# Biosynthesis of cofactors - Pseudosulfitobacter pseudonitzschiae (part 1 of 2)
KEGG pathway spse01240
Organism: Pseudosulfitobacter pseudonitzschiae (Prokaryotes > Bacteria > Alphaproteobacteria > Pseudosulfitobacter)
Genes are placed on KEGG's reference pathway by orthology. The organism may not use every step.
Class: Pathway map

[Cobalamin biosynthesis, aerobic, uroporphyrinogen III => precorrin 2 => cobyrinate a,c-diamide (module M00925, complete in this genome)]
(1) Uroporphyrinogen III => Precorrin 2. 2 S-Adenosyl-L-methionine + Uroporphyrinogen III <=> 2 S-Adenosyl-L-homocysteine + Precorrin 2 (R03194, EC 2.1.1.107). Catalysed by uroporphyrin-III C-methyltransferase / precorrin-2 dehydrogenase / sirohydrochlorin ferrochelatase: cysG (SULPSESMR1_00989), cysG (SULPSESMR1_01160); uroporphyrin-III C-methyltransferase: sumT (SULPSESMR1_02798).
(2) Precorrin 2 => Precorrin 3A. S-Adenosyl-L-methionine + Precorrin 2 <=> S-Adenosyl-L-homocysteine + Precorrin 3A + H+ (R03948, EC 2.1.1.130). Catalysed by precorrin-2/cobalt-factor-2 C20-methyltransferase: cobI (SULPSESMR1_02791).
(3) Precorrin 3A => Precorrin 3B. Precorrin 3A + Oxygen + NADH + H+ <=> Precorrin 3B + NAD+ + H2O (R05217, EC 1.14.13.83). Catalysed by precorrin-3B synthase: SULPSESMR1_02789.
(4) Precorrin 3B => Precorrin 4. S-Adenosyl-L-methionine + Precorrin 3B <=> S-Adenosyl-L-homocysteine + Precorrin 4 (R05180, EC 2.1.1.131). Catalysed by precorrin-3B C17-methyltransferase / cobalt-factor III methyltransferase: cobJ (SULPSESMR1_02792).
(5) Precorrin 4 => Precorrin 5. S-Adenosyl-L-methionine + Precorrin 4 <=> S-Adenosyl-L-homocysteine + Precorrin 5 (R05181, EC 2.1.1.133). Catalysed by precorrin-4/cobalt-precorrin-4 C11-methyltransferase: cobM (SULPSESMR1_02796).
(6) Precorrin 5 => Precorrin 6X. Precorrin 6X + Acetate + S-Adenosyl-L-homocysteine <=> Precorrin 5 + S-Adenosyl-L-methionine + H2O (R05219, EC 2.1.1.152). Catalysed by precorrin-6A synthase: SULPSESMR1_02801.
(7) Precorrin 6X => Precorrin 6Y. Precorrin 6Y + NADP+ <=> Precorrin 6X + NADPH + H+ (R05150, EC 1.3.1.54). Catalysed by precorrin-6A/cobalt-precorrin-6A reductase: cobK (SULPSESMR1_01744), cobK (SULPSESMR1_02793).
(8) Precorrin 6Y => Precorrin 8X. 2 S-Adenosyl-L-methionine + Precorrin 6Y <=> 2 S-Adenosyl-L-homocysteine + Precorrin 8X + CO2 (R05149, EC 2.1.1.132). Catalysed by precorrin-6B C5,15-methyltransferase / cobalt-precorrin-6B C5,C15-methyltransferase: cobL (SULPSESMR1_02794).
(9) Precorrin 8X <=> Hydrogenobyrinate (R05177, EC 5.4.99.61). Catalysed by precorrin-8X/cobalt-precorrin-8 methylmutase: cobH (SULPSESMR1_02790).
(10) Hydrogenobyrinate => Hydrogenobyrinate a,c diamide. Hydrogenobyrinate + 2 L-Glutamine + 2 ATP + 2 H2O <=> Hydrogenobyrinate a,c diamide + 2 Orthophosphate + 2 L-Glutamate + 2 ADP (R05224, EC 6.3.5.9). Catalysed by cobyrinic acid a,c-diamide synthase: cobB (SULPSESMR1_02797).
(11) Hydrogenobyrinate a,c diamide => Cob(II)yrinate a,c diamide. Hydrogenobyrinate a,c diamide + Cobalt ion + ATP + H2O <=> Cob(II)yrinate a,c diamide + Orthophosphate + ADP + H+ (R05227, EC 6.6.1.2). Catalysed by cobaltochelatase CobN: cobN (SULPSESMR1_02788); cobaltochelatase CobS: cobS (SULPSESMR1_01924); cobaltochelatase CobT: cobT (SULPSESMR1_01926).

[Tetrahydrofolate biosynthesis, GTP => THF (module M00126, complete in this genome)]
(1) GTP => Formamidopyrimidine nucleoside triphosphate. GTP + H2O <=> Formamidopyrimidine nucleoside triphosphate (R00428, EC 3.5.4.16). Catalysed by GTP cyclohydrolase IB: folE2 (SULPSESMR1_00848).
(2) Formamidopyrimidine nucleoside triphosphate => 2,5-Diaminopyrimidine nucleoside triphosphate. Formamidopyrimidine nucleoside triphosphate + H2O <=> 2,5-Diaminopyrimidine nucleoside triphosphate + Formate (R05046, EC 3.5.4.16). Catalysed by GTP cyclohydrolase IB: folE2.
(3) 2,5-Diaminopyrimidine nucleoside triphosphate <=> 2,5-Diamino-6-(5'-triphosphoryl-3',4'-trihydroxy-2'-oxopentyl)-amino-4-oxopyrimidine (R05048, EC 3.5.4.16). Catalysed by GTP cyclohydrolase IB: folE2.
(4) 2,5-Diamino-6-(5'-triphosphoryl-3',4'-trihydroxy-2'-oxopentyl)-amino-4-oxopyrimidine => 7,8-Dihydroneopterin 3'-triphosphate. 7,8-Dihydroneopterin 3'-triphosphate + H2O <=> 2,5-Diamino-6-(5'-triphosphoryl-3',4'-trihydroxy-2'-oxopentyl)-amino-4-oxopyrimidine (R04639, EC 3.5.4.16). Catalysed by GTP cyclohydrolase IB: folE2.
(5) 7,8-Dihydroneopterin 3'-triphosphate => Dihydroneopterin phosphate. Reaction R04638. No gene is listed for this step.
(6) Dihydroneopterin phosphate => 7,8-Dihydroneopterin. Reaction R04621. No gene is listed for this step.
Alternative to steps 5-6: 7,8-Dihydroneopterin 3'-triphosphate => 7,8-Dihydroneopterin. 7,8-Dihydroneopterin 3'-triphosphate + 3 H2O <=> 7,8-Dihydroneopterin + 3 Orthophosphate (R04620, EC 3.1.3.1). Catalysed by alkaline phosphatase: phoA (SULPSESMR1_00720); alkaline phosphatase D: phoD (SULPSESMR1_03160).
(7) 7,8-Dihydroneopterin => 6-(Hydroxymethyl)-7,8-dihydropterin. 7,8-Dihydroneopterin <=> Glycolaldehyde + 6-(Hydroxymethyl)-7,8-dihydropterin (R03504, EC 4.1.2.25). Catalysed by 7,8-dihydroneopterin aldolase/epimerase/oxygenase: SULPSESMR1_00859.
(8) 6-(Hydroxymethyl)-7,8-dihydropterin => 6-Hydroxymethyl-7,8-dihydropterin diphosphate. ATP + 6-(Hydroxymethyl)-7,8-dihydropterin <=> AMP + 6-Hydroxymethyl-7,8-dihydropterin diphosphate (R03503, EC 2.7.6.3). Catalysed by 2-amino-4-hydroxy-6-hydroxymethyldihydropteridine diphosphokinase: folK (SULPSESMR1_02675).
(9) From the product of step 7: 6-(Hydroxymethyl)-7,8-dihydropterin => Dihydropteroate. 6-(Hydroxymethyl)-7,8-dihydropterin + 4-Aminobenzoate <=> Dihydropteroate + H2O (R03066, EC 2.5.1.15). Catalysed by dihydropteroate synthase: folP (SULPSESMR1_00860).
(10) From the product of step 8: 6-Hydroxymethyl-7,8-dihydropterin diphosphate => Dihydropteroate. 6-Hydroxymethyl-7,8-dihydropterin diphosphate + 4-Aminobenzoate <=> Diphosphate + Dihydropteroate (R03067, EC 2.5.1.15). Catalysed by dihydropteroate synthase: folP.
(11) Dihydropteroate => Dihydrofolate. ATP + Dihydropteroate + L-Glutamate <=> ADP + Orthophosphate + Dihydrofolate (R02237, EC 6.3.2.12, 6.3.2.17). Catalysed by dihydrofolate synthase / folylpolyglutamate synthase: folC (SULPSESMR1_03326).
(12) Dihydrofolate <=> Tetrahydrofolate. Tetrahydrofolate + NAD+ <=> Dihydrofolate + NADH + H+ (R00936, EC 1.5.1.3). Catalysed by dihydrofolate reductase: folA (SULPSESMR1_04397). Alternatively: Tetrahydrofolate + NADP+ <=> Dihydrofolate + NADPH + H+ (R00939, EC 1.5.1.3). Catalysed by dihydrofolate reductase: folA.

[Pyrimidine ribonucleotide biosynthesis, UMP => UDP/UTP,CDP/CTP (module M00052, complete in this genome)]
(1) UMP <=> UDP. ATP + UMP <=> ADP + UDP (R00158, EC 2.7.4.22). Catalysed by uridylate kinase: pyrH (SULPSESMR1_01712).
(2) UDP <=> UTP. ATP + UDP <=> ADP + UTP (R00156, EC 2.7.4.6). Catalysed by nucleoside-diphosphate kinase: ndk (SULPSESMR1_01329).
(3) UTP => CTP. ATP + UTP + Ammonia <=> ADP + Orthophosphate + CTP (R00571, EC 6.3.4.2). Catalysed by CTP synthase: pyrG (SULPSESMR1_00813). Alternatively: ATP + UTP + L-Glutamine + H2O <=> ADP + Orthophosphate + CTP + L-Glutamate (R00573, EC 6.3.4.2). Catalysed by CTP synthase: pyrG.
(4) CTP <=> CDP. ATP + CDP <=> ADP + CTP (R00570, EC 2.7.4.6). Catalysed by nucleoside-diphosphate kinase: ndk.

[NAD biosynthesis, aspartate => quinolinate => NAD (module M00115, complete in this genome)]
(1) L-Aspartate => Iminoaspartate. L-Aspartate + Oxygen <=> Iminoaspartate + Hydrogen peroxide (R00481, EC 1.4.3.16). Catalysed by L-aspartate oxidase: nadB (SULPSESMR1_04443).
(2) Iminoaspartate => Quinolinate. Quinolinate + 2 H2O + Orthophosphate <=> Iminoaspartate + Glycerone phosphate (R04292, EC 2.5.1.72). Catalysed by quinolinate synthase: nadA (SULPSESMR1_04442).
(3) Quinolinate => Nicotinate D-ribonucleotide. Nicotinate D-ribonucleotide + Diphosphate + CO2 <=> Quinolinate + 5-Phospho-alpha-D-ribose 1-diphosphate (R03348, EC 2.4.2.19). Catalysed by nicotinate-nucleotide pyrophosphorylase (carboxylating): nadC (SULPSESMR1_04444).
(4) Nicotinate D-ribonucleotide => Deamino-NAD+. ATP + Nicotinate D-ribonucleotide <=> Diphosphate + Deamino-NAD+ (R03005, EC 2.7.7.18). Catalysed by nicotinate-nucleotide adenylyltransferase: nadD (SULPSESMR1_00108).
(5) Deamino-NAD+ => NAD+. ATP + Deamino-NAD+ + Ammonia <=> AMP + Diphosphate + NAD+ (R00189, EC 6.3.1.5). Catalysed by NAD+ synthase: nadE (SULPSESMR1_00080).

[Coenzyme A biosynthesis, pantothenate => CoA (module M00120, complete in this genome)]
(1) Pantothenate => D-4'-Phosphopantothenate. ATP + Pantothenate <=> ADP + D-4'-Phosphopantothenate (R03018, EC 2.7.1.33). Catalysed by type III pantothenate kinase: coaX (SULPSESMR1_01847).
(2) D-4'-Phosphopantothenate => (R)-4'-Phosphopantothenoyl-L-cysteine. CTP + D-4'-Phosphopantothenate + L-Cysteine <=> CMP + Diphosphate + (R)-4'-Phosphopantothenoyl-L-cysteine (R04231, EC 6.3.2.5). Catalysed by phosphopantothenoylcysteine decarboxylase / phosphopantothenate---cysteine ligase: coaBC (SULPSESMR1_00061).
(3) (R)-4'-Phosphopantothenoyl-L-cysteine => Pantetheine 4'-phosphate. (R)-4'-Phosphopantothenoyl-L-cysteine <=> Pantetheine 4'-phosphate + CO2 (R03269, EC 4.1.1.36). Catalysed by phosphopantothenoylcysteine decarboxylase / phosphopantothenate---cysteine ligase: coaBC.
(4) Pantetheine 4'-phosphate => Dephospho-CoA. ATP + Pantetheine 4'-phosphate <=> Diphosphate + Dephospho-CoA (R03035, EC 2.7.7.3). Catalysed by pantetheine-phosphate adenylyltransferase: coaD (SULPSESMR1_01131).
(5) Dephospho-CoA => CoA. ATP + Dephospho-CoA <=> ADP + CoA (R00130, EC 2.7.1.24). Catalysed by dephospho-CoA kinase: coaE (SULPSESMR1_03191).

[Molybdenum cofactor biosynthesis, GTP => molybdenum cofactor (module M00880, complete in this genome)]
(1) GTP => (8S)-3',8-Cyclo-7,8-dihydroguanosine 5'-triphosphate. GTP + S-Adenosyl-L-methionine + Reduced acceptor <=> (8S)-3',8-Cyclo-7,8-dihydroguanosine 5'-triphosphate + 5'-Deoxyadenosine + L-Methionine + Acceptor (R09394, EC 4.1.99.22). Catalysed by GTP 3',8-cyclase: moaA (SULPSESMR1_01891).
(2) (8S)-3',8-Cyclo-7,8-dihydroguanosine 5'-triphosphate => Precursor Z. (8S)-3',8-Cyclo-7,8-dihydroguanosine 5'-triphosphate + H2O <=> Precursor Z + Diphosphate (R11372, EC 4.6.1.17). Catalysed by cyclic pyranopterin monophosphate synthase: moaC (SULPSESMR1_01781).
(3) Precursor Z => Molybdopterin. Precursor Z + 2 Thiocarboxy-[sulfur-carrier protein] <=> Molybdopterin + 2 Sulfur-carrier protein (R09395, EC 2.8.1.12). Catalysed by molybdopterin synthase catalytic subunit: moaE (SULPSESMR1_02493).
(4) Molybdopterin => Adenylated molybdopterin. ATP + Molybdopterin <=> Diphosphate + Adenylated molybdopterin (R09726, EC 2.7.7.75). Catalysed by molybdopterin adenylyltransferase: moaB (SULPSESMR1_02478).
(5) Adenylated molybdopterin => Molybdoenzyme molybdenum cofactor. Adenylated molybdopterin + Molybdate <=> Molybdoenzyme molybdenum cofactor + AMP + H2O (R09735, EC 2.10.1.1). Catalysed by molybdopterin molybdotransferase: moeA (SULPSESMR1_00154), moeA (SULPSESMR1_01782), moeA (SULPSESMR1_02457).

[Adenine ribonucleotide biosynthesis, IMP => ADP,ATP (module M00049, complete in this genome)]
(1) IMP => N6-(1,2-Dicarboxyethyl)-AMP. GTP + IMP + L-Aspartate <=> GDP + Orthophosphate + N6-(1,2-Dicarboxyethyl)-AMP (R01135, EC 6.3.4.4). Catalysed by adenylosuccinate synthase: purA (SULPSESMR1_00819).
(2) N6-(1,2-Dicarboxyethyl)-AMP => AMP. N6-(1,2-Dicarboxyethyl)-AMP <=> Fumarate + AMP (R01083, EC 4.3.2.2). Catalysed by adenylosuccinate lyase: purB (SULPSESMR1_01057).
(3) AMP => ADP. ATP + AMP <=> 2 ADP (R00127, EC 2.7.4.3). Catalysed by adenylate kinase: adk (SULPSESMR1_01006), adk (SULPSESMR1_02586).
(4) ADP => ATP. ATP + NDP <=> ADP + Nucleoside triphosphate (R00331, EC 2.7.4.6). Catalysed by nucleoside-diphosphate kinase: ndk.

[C1-unit interconversion, prokaryotes (module M00140, complete in this genome)]
(1) Tetrahydrofolate => 5,10-Methylenetetrahydrofolate. 5,10-Methylenetetrahydrofolate + Glycine + H2O <=> Tetrahydrofolate + L-Serine (R00945, EC 2.1.2.1). Catalysed by glycine hydroxymethyltransferase: glyA2 (SULPSESMR1_02361).
(2) 5,10-Methylenetetrahydrofolate <=> 5,10-Methenyltetrahydrofolate. 5,10-Methylenetetrahydrofolate + NADP+ <=> 5,10-Methenyltetrahydrofolate + NADPH (R01220, EC 1.5.1.5). Catalysed by methylenetetrahydrofolate dehydrogenase (NADP+) / methenyltetrahydrofolate cyclohydrolase: folD (SULPSESMR1_02191), folD (SULPSESMR1_03612).
(3) 5,10-Methenyltetrahydrofolate <=> 10-Formyltetrahydrofolate. 5,10-Methenyltetrahydrofolate + H2O <=> 10-Formyltetrahydrofolate + H+ (R01655, EC 3.5.4.9). Catalysed by methylenetetrahydrofolate dehydrogenase (NADP+) / methenyltetrahydrofolate cyclohydrolase: folD.
(4) 10-Formyltetrahydrofolate => Tetrahydrofolate. Tetrahydrofolate + Formate + ATP <=> ADP + Orthophosphate + 10-Formyltetrahydrofolate (R00943, EC 6.3.4.3). Catalysed by formate--tetrahydrofolate ligase: fhs (SULPSESMR1_02192).

[Lipoic acid biosynthesis, plants and bacteria, octanoyl-ACP => dihydrolipoyl-E2/H (module M00881, complete in this genome)]
(1) Octanoyl-[acp] => [Lipoyl-carrier protein E2]-N6-octanoyl-L-lysine. Octanoyl-[acp] + Lipoyl-carrier protein E2 <=> [Lipoyl-carrier protein E2]-N6-octanoyl-L-lysine + Acyl-carrier protein (R12427, EC 2.3.1.181). Catalysed by lipoyl(octanoyl) transferase: lipB (SULPSESMR1_00877).
(2) [Lipoyl-carrier protein E2]-N6-octanoyl-L-lysine => Enzyme N6-(dihydrolipoyl)lysine. [Lipoyl-carrier protein E2]-N6-octanoyl-L-lysine + [Fe-S] cluster scaffold protein carrying a [4Fe-4S]2+ cluster + 2 S-Adenosyl-L-methionine + 2 Reduced [2Fe-2S] ferredoxin + 8 H+ <=> Enzyme N6-(dihydrolipoyl)lysine + [Fe-S] cluster scaffold protein + 2 Hydrogen sulfide + 4 Fe2+ + 2 L-Methionine + 2 5'-Deoxyadenosine + 2 Oxidized [2Fe-2S] ferredoxin (R12423, EC 2.8.1.8). Catalysed by lipoyl synthase: lipA (SULPSESMR1_01644).
(3) From the substrate of step 1: Octanoyl-[acp] => [Glycine cleavage system H]-N6-octanoyl-L-lysine. Octanoyl-[acp] + Glycine cleavage system H <=> [Glycine cleavage system H]-N6-octanoyl-L-lysine + Acyl-carrier protein (R12428, EC 2.3.1.181). Catalysed by lipoyl(octanoyl) transferase: lipB.
(4) [Glycine cleavage system H]-N6-octanoyl-L-lysine => Dihydrolipoylprotein. [Glycine cleavage system H]-N6-octanoyl-L-lysine + [Fe-S] cluster scaffold protein carrying a [4Fe-4S]2+ cluster + 2 S-Adenosyl-L-methionine + 2 Reduced [2Fe-2S] ferredoxin + 8 H+ <=> Dihydrolipoylprotein + [Fe-S] cluster scaffold protein + 2 Hydrogen sulfide + 4 Fe2+ + 2 L-Methionine + 2 5'-Deoxyadenosine + 2 Oxidized [2Fe-2S] ferredoxin (R12424, EC 2.8.1.8). Catalysed by lipoyl synthase: lipA.

[Glutathione biosynthesis, glutamate => glutathione (module M00118, complete in this genome)]
(1) L-Glutamate => gamma-L-Glutamyl-L-cysteine. ATP + L-Glutamate + L-Cysteine <=> ADP + Orthophosphate + gamma-L-Glutamyl-L-cysteine (R00894, EC 6.3.2.2). Catalysed by glutamate---cysteine ligase: egtA (SULPSESMR1_02487).
(2) gamma-L-Glutamyl-L-cysteine => Glutathione. ATP + gamma-L-Glutamyl-L-cysteine + Glycine <=> ADP + Orthophosphate + Glutathione (R00497, EC 6.3.2.3). Catalysed by glutathione synthase: gshB (SULPSESMR1_00053).

[Cobalamin biosynthesis, anaerobic, uroporphyrinogen III => sirohydrochlorin => cobyrinate a,c-diamide (module M00924, partly present)]
(1) Uroporphyrinogen III => Precorrin 2. Reaction R03194 (cysG, sumT), as in step 1 of module M00925.
(2) Precorrin 2 => Sirohydrochlorin. Precorrin 2 + NAD+ <=> Sirohydrochlorin + NADH + H+ (R03947, EC 1.3.1.76). Catalysed by uroporphyrin-III C-methyltransferase / precorrin-2 dehydrogenase / sirohydrochlorin ferrochelatase: cysG.
(3) Sirohydrochlorin => Cobalt-sirohydrochlorin. Reaction R05807. No gene is listed for this step.
(4) Cobalt-sirohydrochlorin => Cobalt-factor III. Cobalt-sirohydrochlorin + S-Adenosyl-L-methionine <=> Cobalt-factor III + S-Adenosyl-L-homocysteine (R05808, EC 2.1.1.151). Catalysed by precorrin-2/cobalt-factor-2 C20-methyltransferase: cobI.
(5) Cobalt-factor III => Cobalt-precorrin 4. S-Adenosyl-L-methionine + Cobalt-factor III + Reduced acceptor <=> S-Adenosyl-L-homocysteine + Cobalt-precorrin 4 + Acceptor (R11580, EC 2.1.1.272). Catalysed by precorrin-3B C17-methyltransferase / cobalt-factor III methyltransferase: cobJ.
(6) Cobalt-precorrin 4 => Cobalt-precorrin 5A. Cobalt-precorrin 4 + S-Adenosyl-L-methionine <=> Cobalt-precorrin 5A + S-Adenosyl-L-homocysteine (R05810, EC 2.1.1.271). Catalysed by precorrin-4/cobalt-precorrin-4 C11-methyltransferase: cobM.
(7) Cobalt-precorrin 5A => Cobalt-precorrin 5B. Cobalt-precorrin 5A + H2O <=> Cobalt-precorrin 5B + Acetaldehyde (R07772, EC 3.7.1.12). Catalysed by cobalt-precorrin 5A hydrolase: SULPSESMR1_02795.
(8) Cobalt-precorrin 5B => Cobalt-precorrin 6. Reaction R07773. No gene is listed for this step.
(9) Cobalt-precorrin 6 => Cobalt-dihydro-precorrin 6. Cobalt-precorrin 6 + NADH + H+ <=> Cobalt-dihydro-precorrin 6 + NAD+ (R05812, EC 1.3.1.106). Catalysed by precorrin-6A/cobalt-precorrin-6A reductase: cobK.
(10) Cobalt-dihydro-precorrin 6 => Cobalt-precorrin 7. Cobalt-dihydro-precorrin 6 + S-Adenosyl-L-methionine <=> Cobalt-precorrin 7 + S-Adenosyl-L-homocysteine + CO2 (R07774, EC 2.1.1.196). Catalysed by precorrin-6B C5,15-methyltransferase / cobalt-precorrin-6B C5,C15-methyltransferase: cobL.
(11) Cobalt-precorrin 7 => Cobalt-precorrin 8. Cobalt-precorrin 7 + S-Adenosyl-L-methionine <=> Cobalt-precorrin 8 + S-Adenosyl-L-homocysteine (R07775, EC 2.1.1.289). Catalysed by precorrin-6B C5,15-methyltransferase / cobalt-precorrin-6B C5,C15-methyltransferase: cobL.
(12) Cobalt-precorrin 8 <=> Cobyrinate (R05814, EC 5.4.99.60). Catalysed by precorrin-8X/cobalt-precorrin-8 methylmutase: cobH.
(13) Cobyrinate => Cob(II)yrinate a,c diamide. Cobyrinate + 2 L-Glutamine + 2 ATP + 2 H2O <=> Cob(II)yrinate a,c diamide + 2 L-Glutamate + 2 ADP + 2 Orthophosphate (R05815, EC 6.3.5.11). Catalysed by cobyrinic acid a,c-diamide synthase: cobB.

[Heme biosynthesis, plants and bacteria, glutamate => heme (module M00121, partly present)]
(1) L-Glutamate => L-Glutamyl-tRNA(Glu). tRNA(Glu) + L-Glutamate + ATP <=> L-Glutamyl-tRNA(Glu) + Diphosphate + AMP (R05578, EC 6.1.1.17). Catalysed by glutamyl-tRNA synthetase: gltX1 (SULPSESMR1_00082), gltX (SULPSESMR1_01785).
(2) L-Glutamyl-tRNA(Glu) => (S)-4-Amino-5-oxopentanoate. Reaction R04109. No gene is listed for this step.
(3) (S)-4-Amino-5-oxopentanoate => 5-Aminolevulinate. 5-Aminolevulinate <=> (S)-4-Amino-5-oxopentanoate (R02272, EC 5.4.3.8). Catalysed by glutamate-1-semialdehyde 2,1-aminomutase: fumI (SULPSESMR1_04724), kat (SULPSESMR1_04931).
(4) 5-Aminolevulinate => Porphobilinogen. 2 5-Aminolevulinate <=> Porphobilinogen + 2 H2O (R00036, EC 4.2.1.24). Catalysed by porphobilinogen synthase: hemB (SULPSESMR1_01618).
(5) Porphobilinogen => Hydroxymethylbilane. 4 Porphobilinogen + H2O <=> Hydroxymethylbilane + 4 Ammonia (R00084, EC 2.5.1.61). Catalysed by hydroxymethylbilane synthase: hemC (SULPSESMR1_02757).
(6) Hydroxymethylbilane => Uroporphyrinogen III. Hydroxymethylbilane <=> Uroporphyrinogen III + H2O (R03165, EC 4.2.1.75). Catalysed by uroporphyrinogen-III synthase: SULPSESMR1_03223.
(7) Uroporphyrinogen III => Coproporphyrinogen III. Uroporphyrinogen III <=> Coproporphyrinogen III + 4 CO2 (R03197, EC 4.1.1.37). Catalysed by uroporphyrinogen decarboxylase: hemE (SULPSESMR1_02756).
(8) Coproporphyrinogen III => Protoporphyrinogen IX. Coproporphyrinogen III + Oxygen <=> Protoporphyrinogen IX + 2 CO2 + 2 H2O (R03220, EC 1.3.3.3). Catalysed by coproporphyrinogen III oxidase: hemF (SULPSESMR1_02759). Alternatively: Coproporphyrinogen III + 2 S-Adenosyl-L-methionine <=> Protoporphyrinogen IX + 2 CO2 + 2 L-Methionine + 2 5'-Deoxyadenosine (R06895, EC 1.3.98.3). Catalysed by oxygen-independent coproporphyrinogen III oxidase: hemN (SULPSESMR1_01345).
(9) Protoporphyrinogen IX => Protoporphyrin. Protoporphyrinogen IX + 3 Acceptor <=> Protoporphyrin + 3 Reduced acceptor (R12605, EC 1.3.99.-). Catalysed by protoporphyrinogen IX oxidase: SULPSESMR1_03188.
(10) Protoporphyrin => Heme. Protoporphyrin + Fe2+ <=> Heme + 2 H+ (R00310, EC 4.98.1.1). Catalysed by protoporphyrin/coproporphyrin ferrochelatase: hemH (SULPSESMR1_03127).

[Cobalamin biosynthesis, cobyrinate a,c-diamide => cobalamin (module M00122, partly present)]
(1) Cob(II)yrinate a,c diamide => Adenosyl cobyrinate a,c diamide. 2 ATP + 2 Cob(II)yrinate a,c diamide + [Reduced NADPH---hemoprotein reductase] <=> 2 Triphosphate + 2 Adenosyl cobyrinate a,c diamide + [Oxidized NADPH---hemoprotein reductase] (R12184, EC 2.5.1.17). Catalysed by cob(I)alamin adenosyltransferase: SULPSESMR1_02644; cob(I)alamin adenosyltransferase: cobO (SULPSESMR1_03023).
(2) Adenosyl cobyrinate a,c diamide => Adenosyl cobyrinate hexaamide. Adenosyl cobyrinate a,c diamide + 4 L-Glutamine + 4 ATP + 4 H2O <=> Adenosyl cobyrinate hexaamide + 4 L-Glutamate + 4 Orthophosphate + 4 ADP (R05225, EC 6.3.5.10). Catalysed by adenosylcobyric acid synthase: cobQ (SULPSESMR1_02111).
(3) Adenosyl cobyrinate hexaamide => Adenosyl cobinamide. ATP + Adenosyl cobyrinate hexaamide + (R)-1-Aminopropan-2-ol <=> ADP + Orthophosphate + Adenosyl cobinamide (R07302, EC 6.3.1.10). Catalysed by cobalamin biosynthesis protein CobC: pat (SULPSESMR1_02693); adenosylcobinamide-phosphate synthase: cobD (SULPSESMR1_02694).
(4) Adenosyl cobinamide => Adenosyl cobinamide phosphate. Adenosyl cobinamide + ATP <=> Adenosyl cobinamide phosphate + ADP (R05221, EC 2.7.1.156). Catalysed by adenosylcobinamide kinase / adenosylcobinamide-phosphate guanylyltransferase: cobP (SULPSESMR1_00058). Alternatively: Adenosyl cobinamide + GTP <=> Adenosyl cobinamide phosphate + GDP (R06558, EC 2.7.1.156). Catalysed by adenosylcobinamide kinase / adenosylcobinamide-phosphate guanylyltransferase: cobP.
Alternative to steps 3-4: Adenosyl cobyrinate hexaamide => Adenosyl cobinamide phosphate. Adenosyl cobyrinate hexaamide + D-1-Aminopropan-2-ol O-phosphate + ATP <=> Adenosyl cobinamide phosphate + ADP + Orthophosphate (R06529, EC 6.3.1.10). Catalysed by cobalamin biosynthesis protein CobC: pat; adenosylcobinamide-phosphate synthase: cobD.
(5) Adenosyl cobinamide phosphate => Adenosine-GDP-cobinamide. Adenosyl cobinamide phosphate + GTP <=> Adenosine-GDP-cobinamide + Diphosphate (R05222, EC 2.7.7.62). Catalysed by adenosylcobinamide kinase / adenosylcobinamide-phosphate guanylyltransferase: cobP.
(6) New starting compound: Dimethylbenzimidazole => N1-(5-Phospho-alpha-D-ribosyl)-5,6-dimethylbenzimidazole. Nicotinate D-ribonucleotide + Dimethylbenzimidazole <=> Nicotinate + N1-(5-Phospho-alpha-D-ribosyl)-5,6-dimethylbenzimidazole + H+ (R04148, EC 2.4.2.21). Catalysed by nicotinate-nucleotide--dimethylbenzimidazole phosphoribosyltransferase: cobU (SULPSESMR1_01995).
(7) N1-(5-Phospho-alpha-D-ribosyl)-5,6-dimethylbenzimidazole => alpha-Ribazole. Reaction R04594. No gene is listed for this step.
(8) Adenosine-GDP-cobinamide + alpha-Ribazole => Cobamide coenzyme. Cobamide coenzyme + GMP <=> Adenosine-GDP-cobinamide + alpha-Ribazole (R05223, EC 2.7.8.26). Catalysed by adenosylcobinamide-GDP ribazoletransferase: cobV (SULPSESMR1_01996).
